AGORA2 Escherichia coli KTE45: Primary amine metabolism
Organism: Escherichia coli KTE45
4 reactions and 5 genes.

reaction | equation | compartment | EC | gene rule | PMID
MOGMAH: N-Methyl-2-oxoglutaramate methylamidohydrolase | H2O + N-Methyl-2-oxoglutaramate <=> 2-Oxoglutarate + methylammonium | cytosol | - | WGK_RS00790 | -
OPMNHL: Octopamine hydro-lyase (deaminating) | p-Hydroxyphenylethanolamine <=> (4-hydroxyphenyl)acetaldehyde + Ammonium | cytosol | - | WGK_RS08855 or WP_001580795.1 | -
FTMAORi: NADH:trimethylamine-N-oxide oxidoreductase, irreversible | FAD + H2O + trimethylamine => FADH2 + H+ + Trimethylamine N-oxide | cytosol | - | WGK_RS10970 or WGK_RS14875 | -
NTMAORi: NADH:trimethylamine-N-oxide oxidorductase, irreversible | 2 H+ + NADH + Trimethylamine N-oxide => H2O + NAD+ + trimethylamine | cytosol | - | WGK_RS14875 or WGK_RS10970 | -